One subsystem of Path2Models BMID000000142696, a genome-scale metabolic model of Candidatus Carsonella ruddii CS isolate Thao2000: 1 reaction and 1 gene.
The model assigns no subsystems; reactions are grouped by the KEGG pathway of their KEGG reaction, so a group may be only a fragment of its pathway. Arrows are two-way because the pipeline did not curate directions.

1. sedoheptulose-7-phosphate:D-glyceraldehyde-3-phosphate glycolaldehydetransferase, EC 2.2.1.-, 2.2.1.1
   sedoheptulose 7-phosphate(2-) + 1-deoxy-1-imino-D-erythrose 4-phosphate <-> 3-amino-3-deoxy-D-fructose 6-phosphate + D-ribose 5-phosphate  (intracellular)
   Genes: A33Y_012
   KEGG R06590

Subsystem: Biosynthesis of ansamycins